A KEGG organism pathway
Organism: Tribolium castaneum (red flour beetle) (Eukaryotes > Animals > Insects > Coleoptera) (part 3 of 9)
Projected from a reference pathway through KEGG orthologs, so not all of it need apply to this organism.

Reaction sequence 20
Step 6: From the product of step 3: Farnesoic acid <=> Juvenile hormone III acid. Farnesoic acid + [Reduced NADPH---hemoprotein reductase] + Oxygen <=> Juvenile hormone III acid + [Oxidized NADPH---hemoprotein reductase] + H2O (R10925, EC 1.14.14.128). Catalysed by methyl farnesoate epoxidase / farnesoate epoxidase: CYP15A1.
Step 7: Juvenile hormone III acid <=> Juvenile hormone III. Juvenile hormone III acid + S-Adenosyl-L-methionine <=> Juvenile hormone III + S-Adenosyl-L-homocysteine (R08151, EC 2.1.1.325). Catalysed by juvenile hormone-III synthase: Mt1, Mt2, Tcjhamt.

Reaction sequence 21
Step 1: Uracil <=> 5,6-Dihydrouracil. 5,6-Dihydrouracil + NADP+ <=> Uracil + NADPH + H+ (R00978, EC 1.3.1.2). Catalysed by dihydropyrimidine dehydrogenase (NADP+): su(r) (658821).
Step 2: 5,6-Dihydrouracil <=> 3-Ureidopropionate. 5,6-Dihydrouracil + H2O <=> 3-Ureidopropionate (R02269, EC 3.5.2.2). Catalysed by dihydropyrimidinase: CRMP (662209).
Step 3: 3-Ureidopropionate <=> beta-Alanine. 3-Ureidopropionate + H2O <=> beta-Alanine + CO2 + Ammonia (R00905, EC 3.5.1.6). Catalysed by beta-ureidopropionase: pyd3 (660997).
Step 4: New starting compound: Thymine <=> (R)-5,6-Dihydrothymine. (R)-5,6-Dihydrothymine + NADP+ <=> Thymine + NADPH + H+ (R01415, EC 1.3.1.2). Catalysed by dihydropyrimidine dehydrogenase (NADP+): su(r).
Step 5: (R)-5,6-Dihydrothymine <=> (R)-3-Ureidoisobutyrate. (R)-5,6-Dihydrothymine + H2O <=> (R)-3-Ureidoisobutyrate (R03055, EC 3.5.2.2). Catalysed by dihydropyrimidinase: CRMP.
Step 6: (R)-3-Ureidoisobutyrate <=> (R)-3-Amino-2-methylpropanoate. (R)-3-Ureidoisobutyrate + H2O <=> (R)-3-Amino-2-methylpropanoate + CO2 + Ammonia (R04666, EC 3.5.1.6). Catalysed by beta-ureidopropionase: pyd3.

Reaction sequence 22
Step 1: GTP <=> Formamidopyrimidine nucleoside triphosphate. GTP + H2O <=> Formamidopyrimidine nucleoside triphosphate (R00428, EC 3.5.4.16). Catalysed by GTP cyclohydrolase IA: Pu (655396).
Step 2: Formamidopyrimidine nucleoside triphosphate <=> 2,5-Diaminopyrimidine nucleoside triphosphate. Formamidopyrimidine nucleoside triphosphate + H2O <=> 2,5-Diaminopyrimidine nucleoside triphosphate + Formate (R05046, EC 3.5.4.16). Catalysed by GTP cyclohydrolase IA: Pu.
Step 3: 2,5-Diaminopyrimidine nucleoside triphosphate <=> 2,5-Diamino-6-(5'-triphosphoryl-3',4'-trihydroxy-2'-oxopentyl)-amino-4-oxopyrimidine (R05048, EC 3.5.4.16). Catalysed by GTP cyclohydrolase IA: Pu.
Step 4: 2,5-Diamino-6-(5'-triphosphoryl-3',4'-trihydroxy-2'-oxopentyl)-amino-4-oxopyrimidine <=> 7,8-Dihydroneopterin 3'-triphosphate. 7,8-Dihydroneopterin 3'-triphosphate + H2O <=> 2,5-Diamino-6-(5'-triphosphoryl-3',4'-trihydroxy-2'-oxopentyl)-amino-4-oxopyrimidine (R04639, EC 3.5.4.16). Catalysed by GTP cyclohydrolase IA: Pu.
Step 5: 7,8-Dihydroneopterin 3'-triphosphate <=> 6-Pyruvoyltetrahydropterin. 7,8-Dihydroneopterin 3'-triphosphate <=> 6-Pyruvoyltetrahydropterin + Triphosphate (R04286, EC 4.2.3.12). Catalysed by 6-pyruvoyltetrahydropterin/6-carboxytetrahydropterin synthase: purple (661423).
Step 6: 6-Pyruvoyltetrahydropterin <=> Tetrahydrobiopterin. Tetrahydrobiopterin + 2 NADP+ <=> 6-Pyruvoyltetrahydropterin + 2 NADPH + 2 H+ (R08208, EC 1.1.1.153). Catalysed by sepiapterin reductase: Sptr (662832).

Reaction sequence 23
Step 1: UDP <=> dUDP. Reaction R02018 (657098, 657179, RnrS), as in step 7 of reaction sequence 14.
Step 2: dUDP <=> dUTP. Reaction R02331 (awd, 661386, nmdyn-D7, 103314351), as in step 8 of reaction sequence 14.
Step 3: dUTP <=> dUMP. dUTP + H2O <=> dUMP + Diphosphate (R02100, EC 3.6.1.23). Catalysed by dUTP diphosphatase: dUTPase (662517).
Step 4: dUMP <=> dTMP. dUMP + 5,10-Methylenetetrahydrofolate <=> Dihydrofolate + dTMP (R02101, EC 2.1.1.45). Catalysed by thymidylate synthase: 659164.
Step 5: dTMP <=> dTDP. ATP + dTMP <=> ADP + dTDP (R02094, EC 2.7.4.9). Catalysed by dTMP kinase: 103313932.
Step 6: dTDP <=> dTTP. ATP + dTDP <=> ADP + dTTP (R02093, EC 2.7.4.6). Catalysed by nucleoside-diphosphate kinase: awd, 661386, nmdyn-D7; adenylate/nucleoside-diphosphate kinase: 103314351.

Reaction sequence 24
Step 1: IMP <=> Xanthosine 5'-phosphate. IMP + NAD+ + H2O <=> Xanthosine 5'-phosphate + NADH + H+ (R01130, EC 1.1.1.205). Catalysed by IMP dehydrogenase: ras (655025).
Step 2: Xanthosine 5'-phosphate <=> GMP. ATP + Xanthosine 5'-phosphate + Ammonia <=> AMP + Diphosphate + GMP (R01230, EC 6.3.5.2). Catalysed by GMP synthase (glutamine-hydrolysing): bur (658636). Alternatively: ATP + Xanthosine 5'-phosphate + L-Glutamine + H2O <=> AMP + Diphosphate + GMP + L-Glutamate (R01231, EC 6.3.5.2). Catalysed by GMP synthase (glutamine-hydrolysing): bur.
Step 3: GMP <=> GDP. ATP + GMP <=> ADP + GDP (R00332, EC 2.7.4.8). Catalysed by guanylate kinase: 659919.
Step 4: GDP <=> GTP. ATP + GDP <=> ADP + GTP (R00330, EC 2.7.4.6). Catalysed by nucleoside-diphosphate kinase: awd, 661386, nmdyn-D7; adenylate/nucleoside-diphosphate kinase: 103314351.

Reaction sequence 25
Step 1: UMP <=> UDP. ATP + UMP <=> ADP + UDP (R00158, EC 2.7.4.14). Catalysed by UMP-CMP kinase: Dak1 (654848), 662451; UMP-CMP kinase 2, mitochondrial: 103312415.
Step 2: UDP <=> UTP. ATP + UDP <=> ADP + UTP (R00156, EC 2.7.4.6). Catalysed by nucleoside-diphosphate kinase: awd, 661386, nmdyn-D7; adenylate/nucleoside-diphosphate kinase: 103314351.
Step 3: UTP <=> CTP. ATP + UTP + Ammonia <=> ADP + Orthophosphate + CTP (R00571, EC 6.3.4.2). Catalysed by CTP synthase: Ctps (656841). Alternatively: ATP + UTP + L-Glutamine + H2O <=> ADP + Orthophosphate + CTP + L-Glutamate (R00573, EC 6.3.4.2). Catalysed by CTP synthase: Ctps.
Step 4: CTP <=> CDP. ATP + CDP <=> ADP + CTP (R00570, EC 2.7.4.6). Catalysed by nucleoside-diphosphate kinase: awd, 661386, nmdyn-D7; adenylate/nucleoside-diphosphate kinase: 103314351.

Reaction sequence 26
Step 1: Tetrahydrofolate <=> 5,10-Methylenetetrahydrofolate. 5,10-Methylenetetrahydrofolate + Glycine + H2O <=> Tetrahydrofolate + L-Serine (R00945, EC 2.1.2.1). Catalysed by glycine hydroxymethyltransferase: Shmt (655825).
Step 2: 5,10-Methylenetetrahydrofolate <=> 5,10-Methenyltetrahydrofolate. 5,10-Methylenetetrahydrofolate + NADP+ <=> 5,10-Methenyltetrahydrofolate + NADPH (R01220, EC 1.5.1.5). Catalysed by methylenetetrahydrofolate dehydrogenase (NADP+) / methenyltetrahydrofolate cyclohydrolase / formyltetrahydrofolate synthetase: pug (656820), 656994. Alternatively: 5,10-Methylenetetrahydrofolate + NAD+ <=> 5,10-Methenyltetrahydrofolate + NADH (R01218, EC 1.5.1.15). Catalysed by methylenetetrahydrofolate dehydrogenase(NAD+) / 5,10-methenyltetrahydrofolate cyclohydrolase: Nmdmc (662099).
Step 3: 5,10-Methenyltetrahydrofolate <=> 10-Formyltetrahydrofolate. 5,10-Methenyltetrahydrofolate + H2O <=> 10-Formyltetrahydrofolate + H+ (R01655, EC 3.5.4.9). Catalysed by methylenetetrahydrofolate dehydrogenase (NADP+) / methenyltetrahydrofolate cyclohydrolase / formyltetrahydrofolate synthetase: pug, 656994; methylenetetrahydrofolate dehydrogenase(NAD+) / 5,10-methenyltetrahydrofolate cyclohydrolase: Nmdmc.
Step 4: 10-Formyltetrahydrofolate <=> Tetrahydrofolate. Tetrahydrofolate + Formate + ATP <=> ADP + Orthophosphate + 10-Formyltetrahydrofolate (R00943, EC 6.3.4.3). Catalysed by methylenetetrahydrofolate dehydrogenase (NADP+) / methenyltetrahydrofolate cyclohydrolase / formyltetrahydrofolate synthetase: pug, 656994.

Reaction sequence 27
Step 1: L-Tyrosine <=> 3-(4-Hydroxyphenyl)pyruvate. L-Tyrosine + 2-Oxoglutarate <=> 3-(4-Hydroxyphenyl)pyruvate + L-Glutamate (R00734, EC 2.6.1.1, 2.6.1.5). Catalysed by tyrosine aminotransferase: Tat; aspartate aminotransferase, cytoplasmic: Got1 (658043); aspartate aminotransferase, mitochondrial: Got2 (658177).
Step 2: 3-(4-Hydroxyphenyl)pyruvate <=> Homogentisate. 3-(4-Hydroxyphenyl)pyruvate + Oxygen <=> Homogentisate + CO2 (R02521, EC 1.13.11.27). Catalysed by 4-hydroxyphenylpyruvate dioxygenase: Hpd (662658).
Step 3: Homogentisate <=> 4-Maleylacetoacetate. Homogentisate + Oxygen <=> 4-Maleylacetoacetate (R02519, EC 1.13.11.5). Catalysed by homogentisate 1,2-dioxygenase: hgo (662314).
Step 4: 4-Maleylacetoacetate <=> 4-Fumarylacetoacetate (R03181, EC 5.2.1.2). Catalysed by maleylacetoacetate isomerase: 662347.
Step 5: 4-Fumarylacetoacetate <=> Acetoacetate + Fumarate. Acetoacetate + Fumarate <=> 4-Fumarylacetoacetate + H2O (R01364, EC 3.7.1.2). Catalysed by fumarylacetoacetase: Faa (663294).

Reaction sequence 28
Step 1: Pantothenate <=> D-4'-Phosphopantothenate. ATP + Pantothenate <=> ADP + D-4'-Phosphopantothenate (R03018, EC 2.7.1.33). Catalysed by type II pantothenate kinase: fbl (658254), 658499.
Step 2: D-4'-Phosphopantothenate <=> (R)-4'-Phosphopantothenoyl-L-cysteine. ATP + D-4'-Phosphopantothenate + L-Cysteine <=> AMP + Diphosphate + (R)-4'-Phosphopantothenoyl-L-cysteine (R04230, EC 6.3.2.51). Catalysed by phosphopantothenate---cysteine ligase (ATP): Ppcs (660081).
Step 3: (R)-4'-Phosphopantothenoyl-L-cysteine <=> Pantetheine 4'-phosphate. (R)-4'-Phosphopantothenoyl-L-cysteine <=> Pantetheine 4'-phosphate + CO2 (R03269, EC 4.1.1.36). Catalysed by phosphopantothenoylcysteine decarboxylase: Ppcdc (655808).
Step 4: Pantetheine 4'-phosphate <=> Dephospho-CoA. ATP + Pantetheine 4'-phosphate <=> Diphosphate + Dephospho-CoA (R03035, EC 2.7.7.3). Catalysed by phosphopantetheine adenylyltransferase / dephospho-CoA kinase: 664060.
Step 5: Dephospho-CoA <=> CoA. ATP + Dephospho-CoA <=> ADP + CoA (R00130, EC 2.7.1.24). Catalysed by phosphopantetheine adenylyltransferase / dephospho-CoA kinase: 664060.

Reaction sequence 29
Step 1: Palmitoyl-CoA <=> 3-Dehydrosphinganine. Palmitoyl-CoA + L-Serine <=> 3-Dehydrosphinganine + CoA + CO2 (R01281, EC 2.3.1.50). Catalysed by serine palmitoyltransferase: 661552, 661598, 663309.
Step 2: 3-Dehydrosphinganine <=> Sphinganine. Sphinganine + NADP+ <=> 3-Dehydrosphinganine + NADPH + H+ (R02978, EC 1.1.1.102). Catalysed by 3-dehydrosphinganine reductase: Kdsr (660823).
Step 3: Sphinganine <=> Dihydroceramide. Acyl-CoA + Sphinganine <=> CoA + Dihydroceramide (R06517, EC 2.3.1.291). Catalysed by sphingoid base N-palmitoyltransferase: 103313757, 103314249, 656365, 656449.
Step 4: Dihydroceramide <=> N-Acylsphingosine. Dihydroceramide + 2 Ferrocytochrome b5 + Oxygen + 2 H+ <=> N-Acylsphingosine + 2 Ferricytochrome b5 + 2 H2O (R06519, EC 1.14.19.17). Catalysed by sphingolipid 4-desaturase/C4-monooxygenase: ifc (660778).
Step 5: N-Acylsphingosine <=> Sphingosine. N-Acylsphingosine + H2O <=> Fatty acid + Sphingosine (R01494, EC 3.5.1.23). Catalysed by neutral ceramidase: 657315, 657392, 657468.

Reaction sequence 30
Step 1: (Glc)3 (GlcNAc)2 (Man)9 (Asn)1 <=> (Glc)2 (GlcNAc)2 (Man)9 (Asn)1. H2O + G00009 <=> beta-D-Glucose + G00171 (R05979, EC 3.2.1.106). Catalysed by mannosyl-oligosaccharide glucosidase: GCS1 (661492).
Step 2: (Glc)2 (GlcNAc)2 (Man)9 (Asn)1 <=> (Glc)1 (GlcNAc)2 (Man)9 (Asn)1. H2O + G00171 <=> D-Glucose + G00010 (R05980, EC 3.2.1.207). Catalysed by mannosyl-oligosaccharide alpha-1,3-glucosidase: 655389, 655466, 657174, 657250.
Step 3: (Glc)1 (GlcNAc)2 (Man)9 (Asn)1 <=> (GlcNAc)2 (Man)9 (Asn)1. H2O + G00010 <=> D-Glucose + G00011 (R05981, EC 3.2.1.207). Catalysed by mannosyl-oligosaccharide alpha-1,3-glucosidase: 655389, 655466, 657174, 657250.
Step 4: (GlcNAc)2 (Man)9 (Asn)1 <=> (GlcNAc)2 (Man)8 (Asn)1. H2O + G00011 <=> D-Mannose + G10694 (R06722, EC 3.2.1.209). Catalysed by endoplasmic reticulum Man9GlcNAc2 1,2-alpha-mannosidase: alpha-Man-Ib (659709).
Step 5: (GlcNAc)2 (Man)8 (Asn)1 <=> (GlcNAc)2 (Man)5 (Asn)1. G10694 + 3 H2O <=> G00012 + 3 D-Mannose (R12479, EC 3.2.1.113). Catalysed by mannosyl-oligosaccharide alpha-1,2-mannosidase: 658773.

Reaction sequence 31
Step 1: GTP <=> (8S)-3',8-Cyclo-7,8-dihydroguanosine 5'-triphosphate. GTP + S-Adenosyl-L-methionine + Reduced acceptor <=> (8S)-3',8-Cyclo-7,8-dihydroguanosine 5'-triphosphate + 5'-Deoxyadenosine + L-Methionine + Acceptor (R09394, EC 4.1.99.22). Catalysed by GTP 3',8-cyclase / cyclic pyranopterin monophosphate synthase: Mocs1 (658184).
Step 2: (8S)-3',8-Cyclo-7,8-dihydroguanosine 5'-triphosphate <=> Precursor Z. (8S)-3',8-Cyclo-7,8-dihydroguanosine 5'-triphosphate + H2O <=> Precursor Z + Diphosphate (R11372, EC 4.6.1.17). Catalysed by GTP 3',8-cyclase / cyclic pyranopterin monophosphate synthase: Mocs1.
Step 3: Precursor Z <=> Molybdopterin. Precursor Z + 2 Thiocarboxy-[sulfur-carrier protein] <=> Molybdopterin + 2 Sulfur-carrier protein (R09395, EC 2.8.1.12). Catalysed by molybdopterin synthase catalytic subunit: Mocs2B (659932).
Step 4: Molybdopterin <=> Adenylated molybdopterin. ATP + Molybdopterin <=> Diphosphate + Adenylated molybdopterin (R09726, EC 2.7.7.75). Catalysed by gephyrin: cin (664278).
Step 5: Adenylated molybdopterin <=> Molybdoenzyme molybdenum cofactor. Adenylated molybdopterin + Molybdate <=> Molybdoenzyme molybdenum cofactor + AMP + H2O (R09735, EC 2.10.1.1). Catalysed by gephyrin: cin.

Reaction sequence 32
Step 1: GMP <=> Guanosine. GMP + H2O <=> Guanosine + Orthophosphate (R01227, EC 3.1.3.5). Catalysed by 5'-nucleotidase: Nt5b, 662853; 5'-nucleotidase: 663694.
Step 2: Guanosine <=> Guanine. Guanosine + Orthophosphate <=> Guanine + alpha-D-Ribose 1-phosphate (R02147, EC 2.4.2.1). Catalysed by purine-nucleoside phosphorylase: 655432, 659463.
Step 3: Guanine <=> Xanthine. Guanine + H2O <=> Xanthine + Ammonia (R01676, EC 3.5.4.3). Catalysed by guanine deaminase: DhpD (661687).
Step 4: Xanthine <=> Urate. Reaction R02103 (655982, 656059, ry, 656938), as in step 7 of reaction sequence 13. Alternatively: Reaction R02107 (655982, 656059, ry, 656938), as in step 7 of reaction sequence 13.

Reaction sequence 33
Step 1: L-Methionine <=> S-Adenosyl-L-methionine. Reaction R00177 (Sam-S), as in step 1 of reaction sequence 10.
Step 2: S-Adenosyl-L-methionine <=> S-Adenosyl-L-homocysteine. S-Adenosyl-L-methionine + DNA cytosine <=> S-Adenosyl-L-homocysteine + 5-Methylcytosine in DNA (R04858, EC 2.1.1.37). Catalysed by DNA (cytosine-5)-methyltransferase 1: 100141742.
Step 3: S-Adenosyl-L-homocysteine <=> L-Homocysteine. S-Adenosyl-L-homocysteine + H2O <=> Adenosine + L-Homocysteine (R00192, EC 3.13.2.1). Catalysed by adenosylhomocysteinase: 656636, Ahcy (656766).
Step 4: L-Serine + L-Homocysteine <=> L-Cystathionine. L-Serine + L-Homocysteine <=> L-Cystathionine + H2O (R01290, EC 4.2.1.22). Catalysed by cystathionine beta-synthase: Cbs (656954).

Reaction sequence 34
Step 1: IMP <=> N6-(1,2-Dicarboxyethyl)-AMP. GTP + IMP + L-Aspartate <=> GDP + Orthophosphate + N6-(1,2-Dicarboxyethyl)-AMP (R01135, EC 6.3.4.4). Catalysed by adenylosuccinate synthase: Adss (655403).
Step 2: N6-(1,2-Dicarboxyethyl)-AMP <=> AMP. N6-(1,2-Dicarboxyethyl)-AMP <=> Fumarate + AMP (R01083, EC 4.3.2.2). Catalysed by adenylosuccinate lyase: Adsl.
Step 3: AMP => ADP. ATP + AMP <=> 2 ADP (R00127, EC 2.7.4.3). Catalysed by adenylate kinase: Ak2 (660807), 662933, 663032, 663604; adenylate kinase: Ak6 (103312254); adenylate/nucleoside-diphosphate kinase: 103314351. Alternatively: Nucleoside triphosphate + AMP <=> NDP + ADP (R00333, EC 2.7.4.10). Catalysed by nucleoside-triphosphate--adenylate kinase: Ak3 (659658).
Step 4: ADP <=> ATP. ATP + NDP <=> ADP + Nucleoside triphosphate (R00331, EC 2.7.4.6). Catalysed by nucleoside-diphosphate kinase: awd, 661386, nmdyn-D7; adenylate/nucleoside-diphosphate kinase: 103314351.

Reaction sequence 35
Step 1: 1-Phosphatidyl-D-myo-inositol <=> 1-Phosphatidyl-1D-myo-inositol 4-phosphate. ATP + 1-Phosphatidyl-D-myo-inositol <=> ADP + 1-Phosphatidyl-1D-myo-inositol 4-phosphate (R03361, EC 2.7.1.67). Catalysed by phosphatidylinositol 4-kinase A: Pi4KIIIalpha (658290); phosphatidylinositol 4-kinase type 2: Pi4KIIalpha (655570); phosphatidylinositol 4-kinase B: fwd (661577).
Step 2: 1-Phosphatidyl-1D-myo-inositol 4-phosphate <=> 1-Phosphatidyl-D-myo-inositol 4,5-bisphosphate. ATP + 1-Phosphatidyl-1D-myo-inositol 4-phosphate <=> ADP + 1-Phosphatidyl-D-myo-inositol 4,5-bisphosphate (R03469, EC 2.7.1.68). Catalysed by 1-phosphatidylinositol-4-phosphate 5-kinase: PIP5K59B (663424).
Step 3: 1-Phosphatidyl-D-myo-inositol 4,5-bisphosphate <=> D-myo-Inositol 1,4,5-trisphosphate. 1-Phosphatidyl-D-myo-inositol 4,5-bisphosphate + H2O <=> D-myo-Inositol 1,4,5-trisphosphate + 1,2-Diacyl-sn-glycerol (R03435, EC 3.1.4.11). Catalysed by phosphatidylinositol phospholipase C, gamma-1: sl (660210); phosphatidylinositol phospholipase C, beta: norpA (659062), Plc21C (662602); phosphatidylinositol phospholipase C, epsilon: 661312.
Step 4: D-myo-Inositol 1,4,5-trisphosphate <=> 1D-myo-Inositol 1,3,4,5-tetrakisphosphate. ATP + D-myo-Inositol 1,4,5-trisphosphate <=> ADP + 1D-myo-Inositol 1,3,4,5-tetrakisphosphate (R03433, EC 2.7.1.127). Catalysed by 1D-myo-inositol-triphosphate 3-kinase: IP3K2 (657796), IP3K1 (661862).

Reaction sequence 36
Step 1: [Protein]-L-serine <=> (Xyl)1 (Ser)1. UDP-D-xylose + [Protein]-L-serine <=> UDP + G00154 (R05925, EC 2.4.2.26). Catalysed by protein xylosyltransferase: oxt (657929).
Step 2: (Xyl)1 (Ser)1 <=> (Gal)1 (Xyl)1 (Ser)1. UDP-D-galactose + G00154 <=> UDP + G00155 (R05926, EC 2.4.1.133). Catalysed by xylosylprotein 4-beta-galactosyltransferase: beta4GalT7 (662423).
Step 3: (Gal)1 (Xyl)1 (Ser)1 <=> (Gal)2 (Xyl)1 (Ser)1. UDP-D-galactose + G00155 <=> UDP + G00156 (R05927, EC 2.4.1.134). Catalysed by galactosylxylosylprotein 3-beta-galactosyltransferase: beta3GalTII (656431).
Step 4: (Gal)2 (Xyl)1 (Ser)1 <=> (Gal)2 (GlcA)1 (Xyl)1 (Ser)1. UDP-D-glucuronate + G00156 <=> UDP + G00157 (R05928, EC 2.4.1.135). Catalysed by galactosylgalactosylxylosylprotein 3-beta-glucuronosyltransferase 3: GlcAT-I (663511).

Reaction sequence 37
Step 1: Glycine + Lipoylprotein <=> [Protein]-S8-aminomethyldihydrolipoyllysine + CO2 (R03425, EC 1.4.4.2). Catalysed by glycine cleavage system P protein (glycine dehydrogenase): 658613.
Step 2: [Protein]-S8-aminomethyldihydrolipoyllysine + Tetrahydrofolate <=> Dihydrolipoylprotein + 5,10-Methylenetetrahydrofolate + Ammonia (R04125, EC 2.1.2.10). Catalysed by glycine cleavage system T protein (aminomethyltransferase): 663354.
Step 3: Dihydrolipoylprotein <=> Lipoylprotein. Dihydrolipoylprotein + NAD+ <=> Lipoylprotein + NADH + H+ (R03815, EC 1.8.1.4). Catalysed by dihydrolipoyl dehydrogenase: dld.
Step 4: From the substrate of step 2: Glycine + Tetrahydrofolate <=> Ammonia + 5,10-Methylenetetrahydrofolate. Glycine + Tetrahydrofolate + NAD+ <=> 5,10-Methylenetetrahydrofolate + Ammonia + CO2 + NADH + H+ (R01221, EC 1.4.1.27). Catalysed by glycine cleavage system P protein (glycine dehydrogenase): 658613; dihydrolipoyl dehydrogenase: dld; glycine cleavage system T protein (aminomethyltransferase): 663354; glycine cleavage system H protein: ppl (657447).

Reaction sequence 38
Step 1: D-Galactose <=> alpha-D-Galactose (R10619, EC 5.1.3.3). Catalysed by aldose 1-epimerase: 659272, 660201.
Step 2: alpha-D-Galactose <=> alpha-D-Galactose 1-phosphate. ATP + alpha-D-Galactose <=> ADP + alpha-D-Galactose 1-phosphate (R01092, EC 2.7.1.6). Catalysed by galactokinase: 657353.
Step 3: alpha-D-Galactose 1-phosphate + UDP-glucose <=> UDP-alpha-D-galactose + D-Glucose 1-phosphate. UDP-glucose + alpha-D-Galactose 1-phosphate <=> D-Glucose 1-phosphate + UDP-alpha-D-galactose (R00955, EC 2.7.7.12). Catalysed by UDPglucose--hexose-1-phosphate uridylyltransferase: Galt (658031).
Step 4: UDP-alpha-D-galactose <=> UDP-glucose. UDP-glucose <=> UDP-alpha-D-galactose (R00291, EC 5.1.3.2). Catalysed by UDP-glucose 4-epimerase: 655213, Gale (657035).

Reaction sequence 39 (genes listed for only part of it)
Step 1: Dermatan sulfate <=> (GalNAc)2 (GlcA)1 (LIdoA)1 (S)3. Reaction R07820. No gene is listed for this step.
Step 2: (GalNAc)2 (GlcA)1 (LIdoA)1 (S)3 <=> (GalNAc)2 (GlcA)1 (LIdoA)1 (S)2. G13041 + H2O <=> G13042 + Sulfate (R07821, EC 3.1.6.13). Catalysed by iduronate 2-sulfatase: Ids.
Step 3: (GalNAc)2 (GlcA)1 (LIdoA)1 (S)2 <=> (GalNAc)2 (GlcA)1 (S)2. G13042 + H2O <=> G12336 + L-Iduronic acid (R07822, EC 3.2.1.76). Catalysed by L-iduronidase: Idua.
Step 4: (GalNAc)2 (GlcA)1 (S)2 <=> (GalNAc)2 (GlcA)1 (S)1. G12336 + H2O <=> G13043 + Sulfate (R07823, EC 3.1.6.12). Catalysed by arylsulfatase B: 659525, ARSB (659587), 664109.
Step 5: (GalNAc)2 (GlcA)1 (S)1 <=> DWA-2. G13043 + H2O <=> DWA-2 + N-Acetylgalactosamine (R07824, EC 3.2.1.35). Catalysed by hyaluronoglucosaminidase: 661685.

Reaction sequence 40
Step 1: Acetyl-CoA <=> Malonyl-CoA. ATP + Acetyl-CoA + HCO3- <=> ADP + Orthophosphate + Malonyl-CoA (R00742, EC 6.4.1.2). Catalysed by acetyl-CoA carboxylase / biotin carboxylase 1: ACC (658362).
Step 2: Malonyl-CoA <=> Malonyl-[acyl-carrier protein]. Malonyl-CoA + Acyl-carrier protein <=> CoA + Malonyl-[acyl-carrier protein] (R01626, EC 2.3.1.39, 2.3.1.85). Catalysed by [acyl-carrier-protein] S-malonyltransferase: beg (660342); fatty acid synthase, animal type: FASN1, 658024, 658944, 659179, 660113, 660178, 662899.
Step 3: From the substrate of step 1: Acetyl-CoA <=> Acetyl-[acyl-carrier protein]. Acetyl-CoA + Acyl-carrier protein <=> CoA + Acetyl-[acyl-carrier protein] (R01624, EC 2.3.1.85). Catalysed by fatty acid synthase, animal type: FASN1, 658024, 658944, 659179, 660113, 660178, 662899.
Step 4: Acetyl-[acyl-carrier protein] + Malonyl-[acyl-carrier protein] <=> Acetoacetyl-[acp]. Reaction R04355 (FASN1, 658024, 658944, 659179, 660113, 660178, 662899, 662317), as in step 1 of reaction sequence 1.

Reaction sequence 41
Step 1: sn-Glycerol 3-phosphate <=> 1-Acyl-sn-glycerol 3-phosphate. sn-Glycerol 3-phosphate + Acyl-CoA <=> 1-Acyl-sn-glycerol 3-phosphate + CoA (R00851, EC 2.3.1.15). Catalysed by glycerol-3-phosphate O-acyltransferase 1/2: mino (656036); glycerol-3-phosphate O-acyltransferase 3/4: Gpat4 (657546).
Step 2: 1-Acyl-sn-glycerol 3-phosphate <=> Phosphatidate. Phosphatidate + CoA <=> 1-Acyl-sn-glycerol 3-phosphate + Acyl-CoA (R02241, EC 2.3.1.51). Catalysed by lysophosphatidate acyltransferase: Agpat1 (656882); lysocardiolipin and lysophospholipid acyltransferase: 659586; lysophospholipid acyltransferase 1/2: oys (662787); lysophosphatidic acid acyltransferase / lysophosphatidylinositol acyltransferase: 658542.
Step 3: Phosphatidate <=> 1,2-Diacyl-sn-glycerol. Phosphatidate + H2O <=> 1,2-Diacyl-sn-glycerol + Orthophosphate (R02239, EC 3.1.3.4). Catalysed by phospholipid phosphatase: 103313471, 107398243, 659825, 662053; phosphatidate phosphatase LPIN: Lpin (664486).
Step 4: 1,2-Diacyl-sn-glycerol <=> Triacylglycerol. Triacylglycerol + CoA <=> 1,2-Diacyl-sn-glycerol + Acyl-CoA (R02251, EC 2.3.1.20). Catalysed by diacylglycerol O-acyltransferase 1: mdy (664028).

Reaction sequence 42
Step 1: D-Fructose 6-phosphate <=> D-Glucosamine 6-phosphate. L-Glutamine + D-Fructose 6-phosphate <=> L-Glutamate + D-Glucosamine 6-phosphate (R00768, EC 2.6.1.16). Catalysed by glutamine---fructose-6-phosphate transaminase (isomerizing): 655349.
Step 2: D-Glucosamine 6-phosphate <=> N-Acetyl-D-glucosamine 6-phosphate. Acetyl-CoA + D-Glucosamine 6-phosphate <=> CoA + N-Acetyl-D-glucosamine 6-phosphate (R02058, EC 2.3.1.4). Catalysed by glucosamine-phosphate N-acetyltransferase: Gnpnat (660783).
Step 3: N-Acetyl-D-glucosamine 6-phosphate <=> N-Acetyl-alpha-D-glucosamine 1-phosphate (R08193, EC 5.4.2.3). Catalysed by phosphoacetylglucosamine mutase: nst (662136).
Step 4: N-Acetyl-alpha-D-glucosamine 1-phosphate <=> UDP-N-acetyl-alpha-D-glucosamine. UTP + N-Acetyl-alpha-D-glucosamine 1-phosphate <=> Diphosphate + UDP-N-acetyl-alpha-D-glucosamine (R00416, EC 2.7.7.23). Catalysed by UDP-N-acetylglucosamine/UDP-N-acetylgalactosamine diphosphorylase: 657520, 662916.

Reaction sequence 43
Step 1: L-Ornithine <=> L-Glutamate 5-semialdehyde. L-Ornithine + 2-Oxoglutarate <=> L-Glutamate 5-semialdehyde + L-Glutamate (R00667, EC 2.6.1.13). Catalysed by ornithine--oxo-acid transaminase: Oat (661018).
Step 2: L-Glutamate 5-semialdehyde <=> (S)-1-Pyrroline-5-carboxylate. L-Glutamate 5-semialdehyde <=> (S)-1-Pyrroline-5-carboxylate + H2O (R03314). Non-enzymatic.
Step 3: (S)-1-Pyrroline-5-carboxylate <=> L-Proline. L-Proline + NAD+ <=> (S)-1-Pyrroline-5-carboxylate + NADH + H+ (R01248, EC 1.5.1.2). Catalysed by pyrroline-5-carboxylate reductase: 663628, P5cr (663647), P5cr-2 (664343). Alternatively: L-Proline + NADP+ <=> (S)-1-Pyrroline-5-carboxylate + NADPH + H+ (R01251, EC 1.5.1.2). Catalysed by pyrroline-5-carboxylate reductase: 663628, P5cr, P5cr-2.
Step 4: L-Proline <=> (S)-1-Pyrroline-5-carboxylate. L-Proline + Quinone <=> (S)-1-Pyrroline-5-carboxylate + Hydroquinone (R01253, EC 1.5.5.2). Catalysed by proline dehydrogenase: slgA (659689).

Reaction sequence 44
Step 1: C22970 <=> C22971. C22970 + H2O <=> C22971 + Hexadecanoic acid (R13398, EC 3.-.-.-). Catalysed by GPI inositol-deacylase: PGAP1 (659665).
Step 2: C22971 <=> C22963. C22971 + H2O <=> C22963 + Ethanolamine phosphate (R13399, EC 3.1.-.-). Catalysed by ethanolamine phosphate phosphodiesterase: PGAP5 (656085), Mppe (663285).
Step 3: C22963 <=> C22964. C22963 + H2O <=> C22964 + Unsaturated fatty acid (R13394, EC 3.1.1.-). Catalysed by post-GPI attachment to proteins factor 3: PGAP3 (663374).
Step 4: C22964 <=> C22965. C22964 + Stearoyl-CoA <=> C22965 + CoA (R13396, EC 2.3.1.-). Catalysed by post-GPI attachment to proteins factor 2: 658997, 663467.

Reaction sequence 45
Step 1: 3-Phospho-D-glycerate <=> 3-Phosphonooxypyruvate. 3-Phospho-D-glycerate + NAD+ <=> 3-Phosphonooxypyruvate + NADH + H+ (R01513, EC 1.1.1.95). Catalysed by D-3-phosphoglycerate dehydrogenase / 2-oxoglutarate reductase: 663218.
Step 2: 3-Phosphonooxypyruvate <=> O-Phospho-L-serine. O-Phospho-L-serine + 2-Oxoglutarate <=> 3-Phosphonooxypyruvate + L-Glutamate (R04173, EC 2.6.1.52). Catalysed by phosphoserine aminotransferase: 663325.
Step 3: O-Phospho-L-serine <=> L-Serine. O-Phospho-L-serine + H2O <=> L-Serine + Orthophosphate (R00582, EC 3.1.3.3). Catalysed by phosphoserine phosphatase: aay (659777).

Reaction sequence 46
Step 1: L-Glutamate <=> 4-Aminobutanoate. L-Glutamate <=> 4-Aminobutanoate + CO2 (R00261, EC 4.1.1.15). Catalysed by glutamate decarboxylase: Gad1 (663315).
Step 2: 4-Aminobutanoate <=> Succinate semialdehyde. 4-Aminobutanoate + 2-Oxoglutarate <=> Succinate semialdehyde + L-Glutamate (R01648, EC 2.6.1.19). Catalysed by 4-aminobutyrate aminotransferase / (S)-3-amino-2-methylpropionate transaminase: 100142274, 100142469, 656992.
Step 3: Succinate semialdehyde <=> Succinate. Succinate semialdehyde + NAD+ + H2O <=> Succinate + NADH + H+ (R00713, EC 1.2.1.24). Catalysed by succinate-semialdehyde dehydrogenase: Ssadh (661308).

Reaction sequence 47
Step 1: Dimethylallyl diphosphate + Isopentenyl diphosphate <=> Geranyl diphosphate. Dimethylallyl diphosphate + Isopentenyl diphosphate <=> Diphosphate + Geranyl diphosphate (R01658, EC 2.5.1.1). Catalysed by farnesyl diphosphate synthase: Fpps (661272); geranylgeranyl diphosphate synthase, type III: qm (660091).
Step 2: Geranyl diphosphate + Isopentenyl diphosphate <=> trans,trans-Farnesyl diphosphate. Geranyl diphosphate + Isopentenyl diphosphate <=> Diphosphate + trans,trans-Farnesyl diphosphate (R02003, EC 2.5.1.10). Catalysed by farnesyl diphosphate synthase: Fpps; geranylgeranyl diphosphate synthase, type III: qm.
Step 3: trans,trans-Farnesyl diphosphate + Isopentenyl diphosphate <=> Geranylgeranyl diphosphate. trans,trans-Farnesyl diphosphate + Isopentenyl diphosphate <=> Diphosphate + Geranylgeranyl diphosphate (R02061, EC 2.5.1.29). Catalysed by geranylgeranyl diphosphate synthase, type III: qm.

Reaction sequence 48
Step 1: 1D-myo-Inositol 1,3,4-trisphosphate <=> 1D-myo-Inositol 1,3,4,6-tetrakisphosphate. ATP + 1D-myo-Inositol 1,3,4-trisphosphate <=> ADP + 1D-myo-Inositol 1,3,4,6-tetrakisphosphate (R03429, EC 2.7.1.159). Catalysed by inositol-1,3,4-trisphosphate 5/6-kinase / inositol-tetrakisphosphate 1-kinase: 660348.
Step 2: 1D-myo-Inositol 1,3,4,6-tetrakisphosphate <=> 1D-myo-Inositol 1,3,4,5,6-pentakisphosphate. ATP + 1D-myo-Inositol 1,3,4,6-tetrakisphosphate <=> ADP + 1D-myo-Inositol 1,3,4,5,6-pentakisphosphate (R03478, EC 2.7.1.140). Catalysed by inositol-polyphosphate multikinase: Ipk2 (661775).
Step 3: 1D-myo-Inositol 1,3,4,5,6-pentakisphosphate <=> Phytic acid. Phytic acid + ADP <=> 1D-myo-Inositol 1,3,4,5,6-pentakisphosphate + ATP (R05202, EC 2.7.1.158). Catalysed by inositol-pentakisphosphate 2-kinase: Ipk1 (657223).

Reaction sequence 49
Step 1: (Gal)2 (GlcA)1 (Xyl)1 (Ser)1 <=> (Gal)2 (GalNAc)1 (GlcA)1 (Xyl)1 (Ser)1. UDP-N-acetyl-D-galactosamine + G00157 <=> UDP + G00158 (R05929, EC 2.4.1.174). Catalysed by chondroitin sulfate N-acetylgalactosaminyltransferase 1/2: Csgalnact (659298).
Step 2: (Gal)2 (GalNAc)1 (GlcA)1 (Xyl)1 (Ser)1 <=> (Gal)2 (GalNAc)1 (GlcA)2 (Xyl)1 (Ser)1. UDP-D-glucuronate + G00158 <=> UDP + G00159 (R05931, EC 2.4.1.226). Catalysed by chondroitin polymerizing factor: Chpf (656110); chondroitin sulfate synthase: Chsy (656073).
Step 3: (Gal)2 (GalNAc)1 (GlcA)2 (Xyl)1 (Ser)1 <=> (Gal)2 (GalNAc)2 (GlcA)2 (Xyl)1 (Ser)1. UDP-N-acetyl-D-galactosamine + G00159 <=> UDP + G00160 (R05932, EC 2.4.1.175). Catalysed by chondroitin polymerizing factor: Chpf; chondroitin sulfate synthase: Chsy.

Reaction sequence 50
Step 1: (Gal)2 (GlcA)1 (Xyl)1 (Ser)1 <=> (Gal)2 (GlcA)1 (GlcNAc)1 (Xyl)1 (Ser)1. UDP-N-acetyl-D-glucosamine + G00157 <=> UDP + G00162 (R05930, EC 2.4.1.223). Catalysed by alpha-1,4-N-acetylglucosaminyltransferase EXTL3: botv (663383).
Step 2: (Gal)2 (GlcA)1 (GlcNAc)1 (Xyl)1 (Ser)1 <=> (Gal)2 (GlcA)2 (GlcNAc)1 (Xyl)1 (Ser)1. UDP-D-glucuronate + G00162 <=> UDP + G00163 (R05935, EC 2.4.1.225). Catalysed by glucuronyl/N-acetylglucosaminyl transferase EXT1: ttv (657388); glucuronyl/N-acetylglucosaminyl transferase EXT2: sotv (659287).
Step 3: (Gal)2 (GlcA)2 (GlcNAc)1 (Xyl)1 (Ser)1 <=> (Gal)2 (GlcA)2 (GlcNAc)2 (Xyl)1 (Ser)1. UDP-N-acetyl-D-glucosamine + G00163 <=> UDP + G00164 (R05936, EC 2.4.1.224). Catalysed by alpha-1,4-N-acetylglucosaminyltransferase EXTL3: botv.

Reaction sequence 51
Step 1: L-Glutamate <=> L-Glutamyl 5-phosphate. ATP + L-Glutamate <=> ADP + L-Glutamyl 5-phosphate (R00239, EC 2.7.2.11). Catalysed by delta-1-pyrroline-5-carboxylate synthetase: P5CS (658917).
Step 2: L-Glutamyl 5-phosphate <=> L-Glutamate 5-semialdehyde. L-Glutamate 5-semialdehyde + Orthophosphate + NADP+ <=> L-Glutamyl 5-phosphate + NADPH + H+ (R03313, EC 1.2.1.41). Catalysed by delta-1-pyrroline-5-carboxylate synthetase: P5CS.
Step 3: L-Glutamate 5-semialdehyde <=> (S)-1-Pyrroline-5-carboxylate. L-Glutamate 5-semialdehyde <=> (S)-1-Pyrroline-5-carboxylate + H2O (R03314). Non-enzymatic.
Step 4: (S)-1-Pyrroline-5-carboxylate <=> L-Proline. Reaction R01251 (663628, P5cr, P5cr-2), as in step 3 of reaction sequence 43.

Name of this pathway: Metabolic pathways - Tribolium castaneum (red flour beetle)
KEGG pathway tca01100
